D-Arginine and D-ornithine metabolism in Ramlibacter tataouinensis (strain ATCC BAA-407 / DSM 14655 / LMG 21543 / TTB310)
Subsystem of Path2Models BMID000000141592, a genome-scale metabolic model of Ramlibacter tataouinensis (strain ATCC BAA-407 / DSM 14655 / LMG 21543 / TTB310). It holds 3 reactions and 1 gene.
The model assigns no subsystems; reactions are grouped by the KEGG pathway of their KEGG reaction, so a group may be only a fragment of its pathway. Arrows are two-way because the pipeline did not curate directions.

reaction | equation | compartment | EC | gene rule | PMID
D-Arginine:2-oxoglutarate aminotransferase | D-argininium(1+) + a 2-oxocarboxylate ⇌ 5-guanidino-2-oxopentanoate + a D-amino acid | intracellular | 2.6.1.21 | Rta_03530 | -
D-Ornithine:2-oxoglutarate aminotransferase | D-ornithinium(1+) + a 2-oxocarboxylate ⇌ 5-amino-2-oxopentanoic acid zwitterion + a D-amino acid | intracellular | 2.6.1.21 | Rta_03530 | -
D-Ornithine:oxygen oxidoreductase (deaminating) | NH4(+) + 5-amino-2-oxopentanoic acid zwitterion + hydrogen peroxide ⇌ D-ornithinium(1+) + H2O + dioxygen | intracellular | 1.4.3.3 | Rta_03530 | -